Listeria_monocytogenes_FSL_J1-194_SEED_model (yw595/SEED): Macromolecule biosynthesis (part 67 of 76)
Organism: Listeria monocytogenes
3 reactions and 139 genes.

reaction | equation | compartment | EC | gene rule | PMID
DNA replication | => DNA replication | cytosol | - | (peg.1176 and peg.1830 and peg.3268 and peg.1388 and peg.1994 and peg.1995 and peg.1115 and peg.1753 and peg.1969 and peg.1134 and peg.3197 and peg.3198 and peg.3199 and peg.3200 and peg.3347 and peg.3697 and peg.1752 and peg.1356 and peg.1496 and peg.3205 and peg.3206 and peg.1803 and peg.2780 and peg.1132) or (peg.1177 and peg.1830 and peg.3268 and peg.1388 and peg.1994 and peg.1995 and peg.1115 and peg.1753 and peg.1969 and peg.1134 and peg.3197 and peg.3198 and peg.3199 and peg.3200 and peg.3347 and peg.3697 and peg.1752 and peg.1356 and peg.1496 and peg.3205 and peg.3206 and peg.1803 and peg.2780 and peg.1132) or (peg.1178 and peg.1179 and peg.1830 and peg.3268 and peg.1388 and peg.1994 and peg.1995 and peg.1115 and peg.1753 and peg.1969 and peg.1134 and peg.3197 and peg.3198 and peg.3199 and peg.3200 and peg.3347 and peg.3697 and peg.1752 and peg.1356 and peg.1496 and peg.3205 and peg.3206 and peg.1803 and peg.2780 and peg.1132) or (peg.1517 and peg.1830 and peg.3268 and peg.1388 and peg.1994 and peg.1995 and peg.1115 and peg.1753 and peg.1969 and peg.1134 and peg.3197 and peg.3198 and peg.3199 and peg.3200 and peg.3347 and peg.3697 and peg.1752 and peg.1356 and peg.1496 and peg.3205 and peg.3206 and peg.1803 and peg.2780 and peg.1132) or (peg.1518 and peg.1830 and peg.3268 and peg.1388 and peg.1994 and peg.1995 and peg.1115 and peg.1753 and peg.1969 and peg.1134 and peg.3197 and peg.3198 and peg.3199 and peg.3200 and peg.3347 and peg.3697 and peg.1752 and peg.1356 and peg.1496 and peg.3205 and peg.3206 and peg.1803 and peg.2780 and peg.1132) or (peg.1176 and peg.1830 and peg.3268 and peg.1388 and peg.1994 and peg.1995 and peg.1116 and peg.1753 and peg.1969 and peg.1134 and peg.3197 and peg.3198 and peg.3199 and peg.3200 and peg.3347 and peg.3697 and peg.1752 and peg.1356 and peg.1496 and peg.3205 and peg.3206 and peg.1803 and peg.2780 and peg.1132) or (peg.1177 and peg.1830 and peg.3268 and peg.1388 and peg.1994 and peg.1995 and peg.1116 and peg.1753 and peg.1969 and peg.1134 and peg.3197 and peg.3198 and peg.3199 and peg.3200 and peg.3347 and peg.3697 and peg.1752 and peg.1356 and peg.1496 and peg.3205 and peg.3206 and peg.1803 and peg.2780 and peg.1132) or (peg.1178 and peg.1179 and peg.1830 and peg.3268 and peg.1388 and peg.1994 and peg.1995 and peg.1116 and peg.1753 and peg.1969 and peg.1134 and peg.3197 and peg.3198 and peg.3199 and peg.3200 and peg.3347 and peg.3697 and peg.1752 and peg.1356 and peg.1496 and peg.3205 and peg.3206 and peg.1803 and peg.2780 and peg.1132) or (peg.1517 and peg.1830 and peg.3268 and peg.1388 and peg.1994 and peg.1995 and peg.1116 and peg.1753 and peg.1969 and peg.1134 and peg.3197 and peg.3198 and peg.3199 and peg.3200 and peg.3347 and peg.3697 and peg.1752 and peg.1356 and peg.1496 and peg.3205 and peg.3206 and peg.1803 and peg.2780 and peg.1132) or (peg.1518 and peg.1830 and peg.3268 and peg.1388 and peg.1994 and peg.1995 and peg.1116 and peg.1753 and peg.1969 and peg.1134 and peg.3197 and peg.3198 and peg.3199 and peg.3200 and peg.3347 and peg.3697 and peg.1752 and peg.1356 and peg.1496 and peg.3205 and peg.3206 and peg.1803 and peg.2780 and peg.1132) or (peg.1176 and peg.1830 and peg.3268 and peg.1388 and peg.1994 and peg.1995 and peg.1117 and peg.1753 and peg.1969 and peg.1134 and peg.3197 and peg.3198 and peg.3199 and peg.3200 and peg.3347 and peg.3697 and peg.1752 and peg.1356 and peg.1496 and peg.3205 and peg.3206 and peg.1803 and peg.2780 and peg.1132) or (peg.1177 and peg.1830 and peg.3268 and peg.1388 and peg.1994 and peg.1995 and peg.1117 and peg.1753 and peg.1969 and peg.1134 and peg.3197 and peg.3198 and peg.3199 and peg.3200 and peg.3347 and peg.3697 and peg.1752 and peg.1356 and peg.1496 and peg.3205 and peg.3206 and peg.1803 and peg.2780 and peg.1132) or (peg.1178 and peg.1179 and peg.1830 and peg.3268 and peg.1388 and peg.1994 and peg.1995 and peg.1117 and peg.1753 and peg.1969 and peg.1134 and peg.3197 and peg.3198 and peg.3199 and peg.3200 and peg.3347 and peg.3697 and peg.1752 and peg.1356 and peg.1496 and peg.3205 and peg.3206 and peg.1803 and peg.2780 and peg.1132) or (peg.1517 and peg.1830 and peg.3268 and peg.1388 and peg.1994 and peg.1995 and peg.1117 and peg.1753 and peg.1969 and peg.1134 and peg.3197 and peg.3198 and peg.3199 and peg.3200 and peg.3347 and peg.3697 and peg.1752 and peg.1356 and peg.1496 and peg.3205 and peg.3206 and peg.1803 and peg.2780 and peg.1132) or (peg.1518 and peg.1830 and peg.3268 and peg.1388 and peg.1994 and peg.1995 and peg.1117 and peg.1753 and peg.1969 and peg.1134 and peg.3197 and peg.3198 and peg.3199 and peg.3200 and peg.3347 and peg.3697 and peg.1752 and peg.1356 and peg.1496 and peg.3205 and peg.3206 and peg.1803 and peg.2780 and peg.1132) or (peg.1176 and peg.1830 and peg.3268 and peg.1388 and peg.1994 and peg.1995 and peg.1115 and peg.1753 and peg.1969 and peg.1135 and peg.3197 and peg.3198 and peg.3199 and peg.3200 and peg.3347 and peg.3697 and peg.1752 and peg.1356 and peg.1496 and peg.3205 and peg.3206 and peg.1803 and peg.2780 and peg.1132) or (peg.1177 and peg.1830 and peg.3268 and peg.1388 and peg.1994 and peg.1995 and peg.1115 and peg.1753 and peg.1969 and peg.1135 and peg.3197 and peg.3198 and peg.3199 and peg.3200 and peg.3347 and peg.3697 and peg.1752 and peg.1356 and peg.1496 and peg.3205 and peg.3206 and peg.1803 and peg.2780 and peg.1132) or (peg.1178 and peg.1179 and peg.1830 and peg.3268 and peg.1388 and peg.1994 and peg.1995 and peg.1115 and peg.1753 and peg.1969 and peg.1135 and peg.3197 and peg.3198 and peg.3199 and peg.3200 and peg.3347 and peg.3697 and peg.1752 and peg.1356 and peg.1496 and peg.3205 and peg.3206 and peg.1803 and peg.2780 and peg.1132) or (peg.1517 and peg.1830 and peg.3268 and peg.1388 and peg.1994 and peg.1995 and peg.1115 and peg.1753 and peg.1969 and peg.1135 and peg.3197 and peg.3198 and peg.3199 and peg.3200 and peg.3347 and peg.3697 and peg.1752 and peg.1356 and peg.1496 and peg.3205 and peg.3206 and peg.1803 and peg.2780 and peg.1132) or (peg.1518 and peg.1830 and peg.3268 and peg.1388 and peg.1994 and peg.1995 and peg.1115 and peg.1753 and peg.1969 and peg.1135 and peg.3197 and peg.3198 and peg.3199 and peg.3200 and peg.3347 and peg.3697 and peg.1752 and peg.1356 and peg.1496 and peg.3205 and peg.3206 and peg.1803 and peg.2780 and peg.1132) or (peg.1176 and peg.1830 and peg.3268 and peg.1388 and peg.1994 and peg.1995 and peg.1116 and peg.1753 and peg.1969 and peg.1135 and peg.3197 and peg.3198 and peg.3199 and peg.3200 and peg.3347 and peg.3697 and peg.1752 and peg.1356 and peg.1496 and peg.3205 and peg.3206 and peg.1803 and peg.2780 and peg.1132) or (peg.1177 and peg.1830 and peg.3268 and peg.1388 and peg.1994 and peg.1995 and peg.1116 and peg.1753 and peg.1969 and peg.1135 and peg.3197 and peg.3198 and peg.3199 and peg.3200 and peg.3347 and peg.3697 and peg.1752 and peg.1356 and peg.1496 and peg.3205 and peg.3206 and peg.1803 and peg.2780 and peg.1132) or (peg.1178 and peg.1179 and peg.1830 and peg.3268 and peg.1388 and peg.1994 and peg.1995 and peg.1116 and peg.1753 and peg.1969 and peg.1135 and peg.3197 and peg.3198 and peg.3199 and peg.3200 and peg.3347 and peg.3697 and peg.1752 and peg.1356 and peg.1496 and peg.3205 and peg.3206 and peg.1803 and peg.2780 and peg.1132) or (peg.1517 and peg.1830 and peg.3268 and peg.1388 and peg.1994 and peg.1995 and peg.1116 and peg.1753 and peg.1969 and peg.1135 and peg.3197 and peg.3198 and peg.3199 and peg.3200 and peg.3347 and peg.3697 and peg.1752 and peg.1356 and peg.1496 and peg.3205 and peg.3206 and peg.1803 and peg.2780 and peg.1132) or (peg.1518 and peg.1830 and peg.3268 and peg.1388 and peg.1994 and peg.1995 and peg.1116 and peg.1753 and peg.1969 and peg.1135 and peg.3197 and peg.3198 and peg.3199 and peg.3200 and peg.3347 and peg.3697 and peg.1752 and peg.1356 and peg.1496 and peg.3205 and peg.3206 and peg.1803 and peg.2780 and peg.1132) or (peg.1176 and peg.1830 and peg.3268 and peg.1388 and peg.1994 and peg.1995 and peg.1117 and peg.1753 and peg.1969 and peg.1135 and peg.3197 and peg.3198 and peg.3199 and peg.3200 and peg.3347 and peg.3697 and peg.1752 and peg.1356 and peg.1496 and peg.3205 and peg.3206 and peg.1803 and peg.2780 and peg.1132) or (peg.1177 and peg.1830 and peg.3268 and peg.1388 and peg.1994 and peg.1995 and peg.1117 and peg.1753 and peg.1969 and peg.1135 and peg.3197 and peg.3198 and peg.3199 and peg.3200 and peg.3347 and peg.3697 and peg.1752 and peg.1356 and peg.1496 and peg.3205 and peg.3206 and peg.1803 and peg.2780 and peg.1132) or (peg.1178 and peg.1179 and peg.1830 and peg.3268 and peg.1388 and peg.1994 and peg.1995 and peg.1117 and peg.1753 and peg.1969 and peg.1135 and peg.3197 and peg.3198 and peg.3199 and peg.3200 and peg.3347 and peg.3697 and peg.1752 and peg.1356 and peg.1496 and peg.3205 and peg.3206 and peg.1803 and peg.2780 and peg.1132) or (peg.1517 and peg.1830 and peg.3268 and peg.1388 and peg.1994 and peg.1995 and peg.1117 and peg.1753 and peg.1969 and peg.1135 and peg.3197 and peg.3198 and peg.3199 and peg.3200 and peg.3347 and peg.3697 and peg.1752 and peg.1356 and peg.1496 and peg.3205 and peg.3206 and peg.1803 and peg.2780 and peg.1132) or (peg.1518 and peg.1830 and peg.3268 and peg.1388 and peg.1994 and peg.1995 and peg.1117 and peg.1753 and peg.1969 and peg.1135 and peg.3197 and peg.3198 and peg.3199 and peg.3200 and peg.3347 and peg.3697 and peg.1752 and peg.1356 and peg.1496 and peg.3205 and peg.3206 and peg.1803 and peg.2780 and peg.1132) or (peg.1176 and peg.1830 and peg.3268 and peg.1388 and peg.1994 and peg.1995 and peg.1115 and peg.1753 and peg.1969 and peg.1134 and peg.3197 and peg.3198 and peg.3199 and peg.3200 and peg.3347 and peg.3015 and peg.1752 and peg.1356 and peg.1496 and peg.3205 and peg.3206 and peg.1803 and peg.2780 and peg.1132) or (peg.1177 and peg.1830 and peg.3268 and peg.1388 and peg.1994 and peg.1995 and peg.1115 and peg.1753 and peg.1969 and peg.1134 and peg.3197 and peg.3198 and peg.3199 and peg.3200 and peg.3347 and peg.3015 and peg.1752 and peg.1356 and peg.1496 and peg.3205 and peg.3206 and peg.1803 and peg.2780 and peg.1132) or (peg.1178 and peg.1179 and peg.1830 and peg.3268 and peg.1388 and peg.1994 and peg.1995 and peg.1115 and peg.1753 and peg.1969 and peg.1134 and peg.3197 and peg.3198 and peg.3199 and peg.3200 and peg.3347 and peg.3015 and peg.1752 and peg.1356 and peg.1496 and peg.3205 and peg.3206 and peg.1803 and peg.2780 and peg.1132) or (peg.1517 and peg.1830 and peg.3268 and peg.1388 and peg.1994 and peg.1995 and peg.1115 and peg.1753 and peg.1969 and peg.1134 and peg.3197 and peg.3198 and peg.3199 and peg.3200 and peg.3347 and peg.3015 and peg.1752 and peg.1356 and peg.1496 and peg.3205 and peg.3206 and peg.1803 and peg.2780 and peg.1132) or (peg.1518 and peg.1830 and peg.3268 and peg.1388 and peg.1994 and peg.1995 and peg.1115 and peg.1753 and peg.1969 and peg.1134 and peg.3197 and peg.3198 and peg.3199 and peg.3200 and peg.3347 and peg.3015 and peg.1752 and peg.1356 and peg.1496 and peg.3205 and peg.3206 and peg.1803 and peg.2780 and peg.1132) or (peg.1176 and peg.1830 and peg.3268 and peg.1388 and peg.1994 and peg.1995 and peg.1116 and peg.1753 and peg.1969 and peg.1134 and peg.3197 and peg.3198 and peg.3199 and peg.3200 and peg.3347 and peg.3015 and peg.1752 and peg.1356 and peg.1496 and peg.3205 and peg.3206 and peg.1803 and peg.2780 and peg.1132) or (peg.1177 and peg.1830 and peg.3268 and peg.1388 and peg.1994 and peg.1995 and peg.1116 and peg.1753 and peg.1969 and peg.1134 and peg.3197 and peg.3198 and peg.3199 and peg.3200 and peg.3347 and peg.3015 and peg.1752 and peg.1356 and peg.1496 and peg.3205 and peg.3206 and peg.1803 and peg.2780 and peg.1132) or (peg.1178 and peg.1179 and peg.1830 and peg.3268 and peg.1388 and peg.1994 and peg.1995 and peg.1116 and peg.1753 and peg.1969 and peg.1134 and peg.3197 and peg.3198 and peg.3199 and peg.3200 and peg.3347 and peg.3015 and peg.1752 and peg.1356 and peg.1496 and peg.3205 and peg.3206 and peg.1803 and peg.2780 and peg.1132) or (peg.1517 and peg.1830 and peg.3268 and peg.1388 and peg.1994 and peg.1995 and peg.1116 and peg.1753 and peg.1969 and peg.1134 and peg.3197 and peg.3198 and peg.3199 and peg.3200 and peg.3347 and peg.3015 and peg.1752 and peg.1356 and peg.1496 and peg.3205 and peg.3206 and peg.1803 and peg.2780 and peg.1132) or (peg.1518 and peg.1830 and peg.3268 and peg.1388 and peg.1994 and peg.1995 and peg.1116 and peg.1753 and peg.1969 and peg.1134 and peg.3197 and peg.3198 and peg.3199 and peg.3200 and peg.3347 and peg.3015 and peg.1752 and peg.1356 and peg.1496 and peg.3205 and peg.3206 and peg.1803 and peg.2780 and peg.1132) or (peg.1176 and peg.1830 and peg.3268 and peg.1388 and peg.1994 and peg.1995 and peg.1117 and peg.1753 and peg.1969 and peg.1134 and peg.3197 and peg.3198 and peg.3199 and peg.3200 and peg.3347 and peg.3015 and peg.1752 and peg.1356 and peg.1496 and peg.3205 and peg.3206 and peg.1803 and peg.2780 and peg.1132) or (peg.1177 and peg.1830 and peg.3268 and peg.1388 and peg.1994 and peg.1995 and peg.1117 and peg.1753 and peg.1969 and peg.1134 and peg.3197 and peg.3198 and peg.3199 and peg.3200 and peg.3347 and peg.3015 and peg.1752 and peg.1356 and peg.1496 and peg.3205 and peg.3206 and peg.1803 and peg.2780 and peg.1132) or (peg.1178 and peg.1179 and peg.1830 and peg.3268 and peg.1388 and peg.1994 and peg.1995 and peg.1117 and peg.1753 and peg.1969 and peg.1134 and peg.3197 and peg.3198 and peg.3199 and peg.3200 and peg.3347 and peg.3015 and peg.1752 and peg.1356 and peg.1496 and peg.3205 and peg.3206 and peg.1803 and peg.2780 and peg.1132) or (peg.1517 and peg.1830 and peg.3268 and peg.1388 and peg.1994 and peg.1995 and peg.1117 and peg.1753 and peg.1969 and peg.1134 and peg.3197 and peg.3198 and peg.3199 and peg.3200 and peg.3347 and peg.3015 and peg.1752 and peg.1356 and peg.1496 and peg.3205 and peg.3206 and peg.1803 and peg.2780 and peg.1132) or (peg.1518 and peg.1830 and peg.3268 and peg.1388 and peg.1994 and peg.1995 and peg.1117 and peg.1753 and peg.1969 and peg.1134 and peg.3197 and peg.3198 and peg.3199 and peg.3200 and peg.3347 and peg.3015 and peg.1752 and peg.1356 and peg.1496 and peg.3205 and peg.3206 and peg.1803 and peg.2780 and peg.1132) or (peg.1176 and peg.1830 and peg.3268 and peg.1388 and peg.1994 and peg.1995 and peg.1115 and peg.1753 and peg.1969 and peg.1135 and peg.3197 and peg.3198 and peg.3199 and peg.3200 and peg.3347 and peg.3015 and peg.1752 and peg.1356 and peg.1496 and peg.3205 and peg.3206 and peg.1803 and peg.2780 and peg.1132) or (peg.1177 and peg.1830 and peg.3268 and peg.1388 and peg.1994 and peg.1995 and peg.1115 and peg.1753 and peg.1969 and peg.1135 and peg.3197 and peg.3198 and peg.3199 and peg.3200 and peg.3347 and peg.3015 and peg.1752 and peg.1356 and peg.1496 and peg.3205 and peg.3206 and peg.1803 and peg.2780 and peg.1132) or (peg.1178 and peg.1179 and peg.1830 and peg.3268 and peg.1388 and peg.1994 and peg.1995 and peg.1115 and peg.1753 and peg.1969 and peg.1135 and peg.3197 and peg.3198 and peg.3199 and peg.3200 and peg.3347 and peg.3015 and peg.1752 and peg.1356 and peg.1496 and peg.3205 and peg.3206 and peg.1803 and peg.2780 and peg.1132) or (peg.1517 and peg.1830 and peg.3268 and peg.1388 and peg.1994 and peg.1995 and peg.1115 and peg.1753 and peg.1969 and peg.1135 and peg.3197 and peg.3198 and peg.3199 and peg.3200 and peg.3347 and peg.3015 and peg.1752 and peg.1356 and peg.1496 and peg.3205 and peg.3206 and peg.1803 and peg.2780 and peg.1132) or (peg.1518 and peg.1830 and peg.3268 and peg.1388 and peg.1994 and peg.1995 and peg.1115 and peg.1753 and peg.1969 and peg.1135 and peg.3197 and peg.3198 and peg.3199 and peg.3200 and peg.3347 and peg.3015 and peg.1752 and peg.1356 and peg.1496 and peg.3205 and peg.3206 and peg.1803 and peg.2780 and peg.1132) or (peg.1176 and peg.1830 and peg.3268 and peg.1388 and peg.1994 and peg.1995 and peg.1116 and peg.1753 and peg.1969 and peg.1135 and peg.3197 and peg.3198 and peg.3199 and peg.3200 and peg.3347 and peg.3015 and peg.1752 and peg.1356 and peg.1496 and peg.3205 and peg.3206 and peg.1803 and peg.2780 and peg.1132) or (peg.1177 and peg.1830 and peg.3268 and peg.1388 and peg.1994 and peg.1995 and peg.1116 and peg.1753 and peg.1969 and peg.1135 and peg.3197 and peg.3198 and peg.3199 and peg.3200 and peg.3347 and peg.3015 and peg.1752 and peg.1356 and peg.1496 and peg.3205 and peg.3206 and peg.1803 and peg.2780 and peg.1132) or (peg.1178 and peg.1179 and peg.1830 and peg.3268 and peg.1388 and peg.1994 and peg.1995 and peg.1116 and peg.1753 and peg.1969 and peg.1135 and peg.3197 and peg.3198 and peg.3199 and peg.3200 and peg.3347 and peg.3015 and peg.1752 and peg.1356 and peg.1496 and peg.3205 and peg.3206 and peg.1803 and peg.2780 and peg.1132) or (peg.1517 and peg.1830 and peg.3268 and peg.1388 and peg.1994 and peg.1995 and peg.1116 and peg.1753 and peg.1969 and peg.1135 and peg.3197 and peg.3198 and peg.3199 and peg.3200 and peg.3347 and peg.3015 and peg.1752 and peg.1356 and peg.1496 and peg.3205 and peg.3206 and peg.1803 and peg.2780 and peg.1132) or (peg.1518 and peg.1830 and peg.3268 and peg.1388 and peg.1994 and peg.1995 and peg.1116 and peg.1753 and peg.1969 and peg.1135 and peg.3197 and peg.3198 and peg.3199 and peg.3200 and peg.3347 and peg.3015 and peg.1752 and peg.1356 and peg.1496 and peg.3205 and peg.3206 and peg.1803 and peg.2780 and peg.1132) or (peg.1176 and peg.1830 and peg.3268 and peg.1388 and peg.1994 and peg.1995 and peg.1117 and peg.1753 and peg.1969 and peg.1135 and peg.3197 and peg.3198 and peg.3199 and peg.3200 and peg.3347 and peg.3015 and peg.1752 and peg.1356 and peg.1496 and peg.3205 and peg.3206 and peg.1803 and peg.2780 and peg.1132) or (peg.1177 and peg.1830 and peg.3268 and peg.1388 and peg.1994 and peg.1995 and peg.1117 and peg.1753 and peg.1969 and peg.1135 and peg.3197 and peg.3198 and peg.3199 and peg.3200 and peg.3347 and peg.3015 and peg.1752 and peg.1356 and peg.1496 and peg.3205 and peg.3206 and peg.1803 and peg.2780 and peg.1132) or (peg.1178 and peg.1179 and peg.1830 and peg.3268 and peg.1388 and peg.1994 and peg.1995 and peg.1117 and peg.1753 and peg.1969 and peg.1135 and peg.3197 and peg.3198 and peg.3199 and peg.3200 and peg.3347 and peg.3015 and peg.1752 and peg.1356 and peg.1496 and peg.3205 and peg.3206 and peg.1803 and peg.2780 and peg.1132) or (peg.1517 and peg.1830 and peg.3268 and peg.1388 and peg.1994 and peg.1995 and peg.1117 and peg.1753 and peg.1969 and peg.1135 and peg.3197 and peg.3198 and peg.3199 and peg.3200 and peg.3347 and peg.3015 and peg.1752 and peg.1356 and peg.1496 and peg.3205 and peg.3206 and peg.1803 and peg.2780 and peg.1132) or (peg.1518 and peg.1830 and peg.3268 and peg.1388 and peg.1994 and peg.1995 and peg.1117 and peg.1753 and peg.1969 and peg.1135 and peg.3197 and peg.3198 and peg.3199 and peg.3200 and peg.3347 and peg.3015 and peg.1752 and peg.1356 and peg.1496 and peg.3205 and peg.3206 and peg.1803 and peg.2780 and peg.1132) or (peg.1176 and peg.1830 and peg.3268 and peg.1388 and peg.1994 and peg.1995 and peg.1115 and peg.1753 and peg.1969 and peg.1134 and peg.3197 and peg.3198 and peg.3199 and peg.3200 and peg.3347 and peg.3697 and peg.1752 and peg.1357 and peg.1496 and peg.3205 and peg.3206 and peg.1803 and peg.2780 and peg.1132) or (peg.1177 and peg.1830 and peg.3268 and peg.1388 and peg.1994 and peg.1995 and peg.1115 and peg.1753 and peg.1969 and peg.1134 and peg.3197 and peg.3198 and peg.3199 and peg.3200 and peg.3347 and peg.3697 and peg.1752 and peg.1357 and peg.1496 and peg.3205 and peg.3206 and peg.1803 and peg.2780 and peg.1132) or (peg.1178 and peg.1179 and peg.1830 and peg.3268 and peg.1388 and peg.1994 and peg.1995 and peg.1115 and peg.1753 and peg.1969 and peg.1134 and peg.3197 and peg.3198 and peg.3199 and peg.3200 and peg.3347 and peg.3697 and peg.1752 and peg.1357 and peg.1496 and peg.3205 and peg.3206 and peg.1803 and peg.2780 and peg.1132) or (peg.1517 and peg.1830 and peg.3268 and peg.1388 and peg.1994 and peg.1995 and peg.1115 and peg.1753 and peg.1969 and peg.1134 and peg.3197 and peg.3198 and peg.3199 and peg.3200 and peg.3347 and peg.3697 and peg.1752 and peg.1357 and peg.1496 and peg.3205 and peg.3206 and peg.1803 and peg.2780 and peg.1132) or (peg.1518 and peg.1830 and peg.3268 and peg.1388 and peg.1994 and peg.1995 and peg.1115 and peg.1753 and peg.1969 and peg.1134 and peg.3197 and peg.3198 and peg.3199 and peg.3200 and peg.3347 and peg.3697 and peg.1752 and peg.1357 and peg.1496 and peg.3205 and peg.3206 and peg.1803 and peg.2780 and peg.1132) or (peg.1176 and peg.1830 and peg.3268 and peg.1388 and peg.1994 and peg.1995 and peg.1116 and peg.1753 and peg.1969 and peg.1134 and peg.3197 and peg.3198 and peg.3199 and peg.3200 and peg.3347 and peg.3697 and peg.1752 and peg.1357 and peg.1496 and peg.3205 and peg.3206 and peg.1803 and peg.2780 and peg.1132) or (peg.1177 and peg.1830 and peg.3268 and peg.1388 and peg.1994 and peg.1995 and peg.1116 and peg.1753 and peg.1969 and peg.1134 and peg.3197 and peg.3198 and peg.3199 and peg.3200 and peg.3347 and peg.3697 and peg.1752 and peg.1357 and peg.1496 and peg.3205 and peg.3206 and peg.1803 and peg.2780 and peg.1132) or (peg.1178 and peg.1179 and peg.1830 and peg.3268 and peg.1388 and peg.1994 and peg.1995 and peg.1116 and peg.1753 and peg.1969 and peg.1134 and peg.3197 and peg.3198 and peg.3199 and peg.3200 and peg.3347 and peg.3697 and peg.1752 and peg.1357 and peg.1496 and peg.3205 and peg.3206 and peg.1803 and peg.2780 and peg.1132) or (peg.1517 and peg.1830 and peg.3268 and peg.1388 and peg.1994 and peg.1995 and peg.1116 and peg.1753 and peg.1969 and peg.1134 and peg.3197 and peg.3198 and peg.3199 and peg.3200 and peg.3347 and peg.3697 and peg.1752 and peg.1357 and peg.1496 and peg.3205 and peg.3206 and peg.1803 and peg.2780 and peg.1132) or (peg.1518 and peg.1830 and peg.3268 and peg.1388 and peg.1994 and peg.1995 and peg.1116 and peg.1753 and peg.1969 and peg.1134 and peg.3197 and peg.3198 and peg.3199 and peg.3200 and peg.3347 and peg.3697 and peg.1752 and peg.1357 and peg.1496 and peg.3205 and peg.3206 and peg.1803 and peg.2780 and peg.1132) or (peg.1176 and peg.1830 and peg.3268 and peg.1388 and peg.1994 and peg.1995 and peg.1117 and peg.1753 and peg.1969 and peg.1134 and peg.3197 and peg.3198 and peg.3199 and peg.3200 and peg.3347 and peg.3697 and peg.1752 and peg.1357 and peg.1496 and peg.3205 and peg.3206 and peg.1803 and peg.2780 and peg.1132) or (peg.1177 and peg.1830 and peg.3268 and peg.1388 and peg.1994 and peg.1995 and peg.1117 and peg.1753 and peg.1969 and peg.1134 and peg.3197 and peg.3198 and peg.3199 and peg.3200 and peg.3347 and peg.3697 and peg.1752 and peg.1357 and peg.1496 and peg.3205 and peg.3206 and peg.1803 and peg.2780 and peg.1132) or (peg.1178 and peg.1179 and peg.1830 and peg.3268 and peg.1388 and peg.1994 and peg.1995 and peg.1117 and peg.1753 and peg.1969 and peg.1134 and peg.3197 and peg.3198 and peg.3199 and peg.3200 and peg.3347 and peg.3697 and peg.1752 and peg.1357 and peg.1496 and peg.3205 and peg.3206 and peg.1803 and peg.2780 and peg.1132) or (peg.1517 and peg.1830 and peg.3268 and peg.1388 and peg.1994 and peg.1995 and peg.1117 and peg.1753 and peg.1969 and peg.1134 and peg.3197 and peg.3198 and peg.3199 and peg.3200 and peg.3347 and peg.3697 and peg.1752 and peg.1357 and peg.1496 and peg.3205 and peg.3206 and peg.1803 and peg.2780 and peg.1132) or (peg.1518 and peg.1830 and peg.3268 and peg.1388 and peg.1994 and peg.1995 and peg.1117 and peg.1753 and peg.1969 and peg.1134 and peg.3197 and peg.3198 and peg.3199 and peg.3200 and peg.3347 and peg.3697 and peg.1752 and peg.1357 and peg.1496 and peg.3205 and peg.3206 and peg.1803 and peg.2780 and peg.1132) or (peg.1176 and peg.1830 and peg.3268 and peg.1388 and peg.1994 and peg.1995 and peg.1115 and peg.1753 and peg.1969 and peg.1135 and peg.3197 and peg.3198 and peg.3199 and peg.3200 and peg.3347 and peg.3697 and peg.1752 and peg.1357 and peg.1496 and peg.3205 and peg.3206 and peg.1803 and peg.2780 and peg.1132) or (peg.1177 and peg.1830 and peg.3268 and peg.1388 and peg.1994 and peg.1995 and peg.1115 and peg.1753 and peg.1969 and peg.1135 and peg.3197 and peg.3198 and peg.3199 and peg.3200 and peg.3347 and peg.3697 and peg.1752 and peg.1357 and peg.1496 and peg.3205 and peg.3206 and peg.1803 and peg.2780 and peg.1132) or (peg.1178 and peg.1179 and peg.1830 and peg.3268 and peg.1388 and peg.1994 and peg.1995 and peg.1115 and peg.1753 and peg.1969 and peg.1135 and peg.3197 and peg.3198 and peg.3199 and peg.3200 and peg.3347 and peg.3697 and peg.1752 and peg.1357 and peg.1496 and peg.3205 and peg.3206 and peg.1803 and peg.2780 and peg.1132) or (peg.1517 and peg.1830 and peg.3268 and peg.1388 and peg.1994 and peg.1995 and peg.1115 and peg.1753 and peg.1969 and peg.1135 and peg.3197 and peg.3198 and peg.3199 and peg.3200 and peg.3347 and peg.3697 and peg.1752 and peg.1357 and peg.1496 and peg.3205 and peg.3206 and peg.1803 and peg.2780 and peg.1132) or (peg.1518 and peg.1830 and peg.3268 and peg.1388 and peg.1994 and peg.1995 and peg.1115 and peg.1753 and peg.1969 and peg.1135 and peg.3197 and peg.3198 and peg.3199 and peg.3200 and peg.3347 and peg.3697 and peg.1752 and peg.1357 and peg.1496 and peg.3205 and peg.3206 and peg.1803 and peg.2780 and peg.1132) or (peg.1176 and peg.1830 and peg.3268 and peg.1388 and peg.1994 and peg.1995 and peg.1116 and peg.1753 and peg.1969 and peg.1135 and peg.3197 and peg.3198 and peg.3199 and peg.3200 and peg.3347 and peg.3697 and peg.1752 and peg.1357 and peg.1496 and peg.3205 and peg.3206 and peg.1803 and peg.2780 and peg.1132) or (peg.1177 and peg.1830 and peg.3268 and peg.1388 and peg.1994 and peg.1995 and peg.1116 and peg.1753 and peg.1969 and peg.1135 and peg.3197 and peg.3198 and peg.3199 and peg.3200 and peg.3347 and peg.3697 and peg.1752 and peg.1357 and peg.1496 and peg.3205 and peg.3206 and peg.1803 and peg.2780 and peg.1132) or (peg.1178 and peg.1179 and peg.1830 and peg.3268 and peg.1388 and peg.1994 and peg.1995 and peg.1116 and peg.1753 and peg.1969 and peg.1135 and peg.3197 and peg.3198 and peg.3199 and peg.3200 and peg.3347 and peg.3697 and peg.1752 and peg.1357 and peg.1496 and peg.3205 and peg.3206 and peg.1803 and peg.2780 and peg.1132) or (peg.1517 and peg.1830 and peg.3268 and peg.1388 and peg.1994 and peg.1995 and peg.1116 and peg.1753 and peg.1969 and peg.1135 and peg.3197 and peg.3198 and peg.3199 and peg.3200 and peg.3347 and peg.3697 and peg.1752 and peg.1357 and peg.1496 and peg.3205 and peg.3206 and peg.1803 and peg.2780 and peg.1132) or (peg.1518 and peg.1830 and peg.3268 and peg.1388 and peg.1994 and peg.1995 and peg.1116 and peg.1753 and peg.1969 and peg.1135 and peg.3197 and peg.3198 and peg.3199 and peg.3200 and peg.3347 and peg.3697 and peg.1752 and peg.1357 and peg.1496 and peg.3205 and peg.3206 and peg.1803 and peg.2780 and peg.1132) or (peg.1176 and peg.1830 and peg.3268 and peg.1388 and peg.1994 and peg.1995 and peg.1117 and peg.1753 and peg.1969 and peg.1135 and peg.3197 and peg.3198 and peg.3199 and peg.3200 and peg.3347 and peg.3697 and peg.1752 and peg.1357 and peg.1496 and peg.3205 and peg.3206 and peg.1803 and peg.2780 and peg.1132) or (peg.1177 and peg.1830 and peg.3268 and peg.1388 and peg.1994 and peg.1995 and peg.1117 and peg.1753 and peg.1969 and peg.1135 and peg.3197 and peg.3198 and peg.3199 and peg.3200 and peg.3347 and peg.3697 and peg.1752 and peg.1357 and peg.1496 and peg.3205 and peg.3206 and peg.1803 and peg.2780 and peg.1132) or (peg.1178 and peg.1179 and peg.1830 and peg.3268 and peg.1388 and peg.1994 and peg.1995 and peg.1117 and peg.1753 and peg.1969 and peg.1135 and peg.3197 and peg.3198 and peg.3199 and peg.3200 and peg.3347 and peg.3697 and peg.1752 and peg.1357 and peg.1496 and peg.3205 and peg.3206 and peg.1803 and peg.2780 and peg.1132) or (peg.1517 and peg.1830 and peg.3268 and peg.1388 and peg.1994 and peg.1995 and peg.1117 and peg.1753 and peg.1969 and peg.1135 and peg.3197 and peg.3198 and peg.3199 and peg.3200 and peg.3347 and peg.3697 and peg.1752 and peg.1357 and peg.1496 and peg.3205 and peg.3206 and peg.1803 and peg.2780 and peg.1132) or (peg.1518 and peg.1830 and peg.3268 and peg.1388 and peg.1994 and peg.1995 and peg.1117 and peg.1753 and peg.1969 and peg.1135 and peg.3197 and peg.3198 and peg.3199 and peg.3200 and peg.3347 and peg.3697 and peg.1752 and peg.1357 and peg.1496 and peg.3205 and peg.3206 and peg.1803 and peg.2780 and peg.1132) or (peg.1176 and peg.1830 and peg.3268 and peg.1388 and peg.1994 and peg.1995 and peg.1115 and peg.1753 and peg.1969 and peg.1134 and peg.3197 and peg.3198 and peg.3199 and peg.3200 and peg.3347 and peg.3015 and peg.1752 and peg.1357 and peg.1496 and peg.3205 and peg.3206 and peg.1803 and peg.2780 and peg.1132) or (peg.1177 and peg.1830 and peg.3268 and peg.1388 and peg.1994 and peg.1995 and peg.1115 and peg.1753 and peg.1969 and peg.1134 and peg.3197 and peg.3198 and peg.3199 and peg.3200 and peg.3347 and peg.3015 and peg.1752 and peg.1357 and peg.1496 and peg.3205 and peg.3206 and peg.1803 and peg.2780 and peg.1132) or (peg.1178 and peg.1179 and peg.1830 and peg.3268 and peg.1388 and peg.1994 and peg.1995 and peg.1115 and peg.1753 and peg.1969 and peg.1134 and peg.3197 and peg.3198 and peg.3199 and peg.3200 and peg.3347 and peg.3015 and peg.1752 and peg.1357 and peg.1496 and peg.3205 and peg.3206 and peg.1803 and peg.2780 and peg.1132) or (peg.1517 and peg.1830 and peg.3268 and peg.1388 and peg.1994 and peg.1995 and peg.1115 and peg.1753 and peg.1969 and peg.1134 and peg.3197 and peg.3198 and peg.3199 and peg.3200 and peg.3347 and peg.3015 and peg.1752 and peg.1357 and peg.1496 and peg.3205 and peg.3206 and peg.1803 and peg.2780 and peg.1132) or (peg.1518 and peg.1830 and peg.3268 and peg.1388 and peg.1994 and peg.1995 and peg.1115 and peg.1753 and peg.1969 and peg.1134 and peg.3197 and peg.3198 and peg.3199 and peg.3200 and peg.3347 and peg.3015 and peg.1752 and peg.1357 and peg.1496 and peg.3205 and peg.3206 and